(5Z)-dodecenoate biosynthesis II in Thomasclavelia ramosa DSM 1402
Subsystem of Generated by homology with MetaCyc database (JunGeng/Microbiota-D3), a genome-scale metabolic model of Thomasclavelia ramosa DSM 1402. It holds 3 reactions and 3 genes.

1. decanoate oxidase, EC 1.3.3.6
   Decanoyl-ACP + oxygen -> hydrogen peroxide + O-(S-2E-decenoylpantetheine-4'-phosphoryl)-L-serine residue  (system)
   Genes: WP_003538986.1

2. trans-2-decenoyl-ACP isomerase;(2E)-dec-2-enoyl-[acp] isomerase;trans-2-decenoyl-[acyl-carrier-protein] isomerase;trans-2-decenoyl-[acyl-carrier protein] isomerase, EC 5.3.3.14
   O-(S-2E-decenoylpantetheine-4'-phosphoryl)-L-serine residue <-> Cis-delta-3-decenoyl-ACPs  (system)
   Genes: WP_003538986.1 or fabZ [WP_008792258.1]
   Rhea 23571; KEGG R07639

3. 3-oxo-cis-Delta5-dodecenoyl-[acp] reductase, EC 1.1.1.100
   NADPH + H+ + O-[S-3-oxo-(5Z-dodecenoylpantetheine)-4'-phosphoryl]-L-serine residue -> NADP+ + O-[S-(3R)-hydroxy-(5Z)-dodecenoylpantetheine-4'-phosphoryl]-L-serine residue  (system)
   Genes: WP_003538984.1

Genes: WP_003538986.1, fabZ, WP_003538984.1